Folate Metabolism in an organism or community that the file does not name
Subsystem of GCF_017751225.1 (allons42/eBiota), a genome-scale metabolic model of an organism or community that the file does not name. It holds 12 reactions and 9 genes.
The model file names no subsystems; reactions are grouped by the subsystem or pathway that their identifiers have in BiGG, VMH, KEGG or MetaCyc, so a group may be only a fragment of its pathway.

1. Alkaline phosphatase  Dihydroneopterin (AKP1), EC 3.1.3.1
   2-Amino-4-hydroxy-6-(erythro-1,2,3-trihydroxypropyl)dihydropteridine triphosphate + 3 H2O -> Dihydroneopterin + 2 H+ + 3 Phosphate  (cytosol)
   Genes: WP_044555275.1

2. Formimidoyltransferase cyclodeaminase reversible (FTCD), EC 4.3.1.4
   2 H+ + 5forthf c -> 5,10-Methenyltetrahydrofolate + Ammonium  (cytosol)

3. Methenyltetrahydrofolate cyclohydrolase (MTHFC), EC 3.5.4.9
   H2O + 5,10-Methenyltetrahydrofolate <-> 10-Formyltetrahydrofolate + H+  (cytosol)
   Genes: WP_012671270.1 or WP_047104234.1 or WP_209299201.1

4. Methylenetetrahydrofolate dehydrogenase (NADP) (MTHFD), EC 1.5.1.5
   5,10-Methylenetetrahydrofolate + NADP+ <-> 5,10-Methenyltetrahydrofolate + NADPH  (cytosol)
   Genes: WP_012671270.1

5. Tetrahydrofolate aminomethyltransferase (THFAT), EC 2.1.2.10
   H2O + 5,10-Methenyltetrahydrofolate -> 5-Formyltetrahydrofolate + H+  (cytosol)
   Genes: WP_012671864.1

6. 5 formethyltetrahydrofolate cyclo ligase (FTHFCL), EC 6.3.3.2
   5-Formyltetrahydrofolate + ATP -> ADP + 5,10-Methenyltetrahydrofolate + Phosphate  (cytosol)
   Genes: WP_209283470.1

7. Glycolaldehyde dehydrogenase (GCALDD), EC 1.2.1.21
   Glycolaldehyde + H2O + NAD+ -> Glycolate + 2 H+ + NADH  (cytosol)
   Genes: WP_047101925.1

8. Formimidoyltransferase cyclodeaminase (GLUFORT), EC 4.3.1.4
   L-Glutamate + 5forthf c <-> H+ + 5,6,7,8-Tetrahydrofolate + N-Formimidoyl-L-glutamate  (cytosol)

9. Formate-tetrahydrofolate ligase (FTHFLi), EC 6.3.4.3
   ATP + Formate + 5,6,7,8-Tetrahydrofolate -> 10-Formyltetrahydrofolate + ADP + Phosphate  (cytosol)
   Genes: WP_012671270.1 or WP_047104234.1

10. 5 10 methylenetetrahydrofolatereductase  NADPH (MTHFR3), EC 1.5.1.20
   2 H+ + 5,10-Methylenetetrahydrofolate + NADPH -> 5-Methyltetrahydrofolate + NADP+  (cytosol)
   Genes: WP_047111015.1

11. Dihydrofolate reductase (DHFOR2)
   7,8-Dihydrofolate + NADP+ <-> NADPH + Folate  (cytosol)
   Genes: WP_209283520.1

12. Folate reductase (FOLR2), EC 1.5.1.3
   NADPH + Folate -> 7,8-Dihydrofolate + NADP+  (cytosol)

Genes: WP_044555275.1, WP_209283520.1, WP_209283470.1, WP_012671270.1, WP_047104234.1, WP_047101925.1, WP_209299201.1, WP_047111015.1, WP_012671864.1